Phenylalanine, tyrosine and tryptophan biosynthesis - Paenibacillus sp. FSL P4-0081
KEGG pathway paen00400
Organism: Paenibacillus sp. FSL P4-0081 (Prokaryotes > Bacteria > Bacilli > Paenibacillus)
Derived from the reference map by orthology, which does not show that the pathway is active here.
Class: Metabolism > Amino acid metabolism

Shikimate pathway, phosphoenolpyruvate + erythrose-4P => chorismate (module M00022, complete in this genome):
Step 1: Phosphoenolpyruvate + D-Erythrose 4-phosphate => 2-Dehydro-3-deoxy-D-arabino-heptonate 7-phosphate. Phosphoenolpyruvate + D-Erythrose 4-phosphate + H2O <=> 2-Dehydro-3-deoxy-D-arabino-heptonate 7-phosphate + Orthophosphate (R01826, EC 2.5.1.54). Catalysed by 3-deoxy-7-phosphoheptulonate synthase: P40081_10415; 3-deoxy-7-phosphoheptulonate synthase / chorismate mutase: P40081_33375.
Step 2: 2-Dehydro-3-deoxy-D-arabino-heptonate 7-phosphate => 3-Dehydroquinate. 2-Dehydro-3-deoxy-D-arabino-heptonate 7-phosphate <=> 3-Dehydroquinate + Orthophosphate (R03083, EC 4.2.3.4). Catalysed by 3-dehydroquinate synthase: P40081_23675, P40081_05430.
Step 3: 3-Dehydroquinate <=> 3-Dehydroshikimate. 3-Dehydroquinate <=> 3-Dehydroshikimate + H2O (R03084, EC 4.2.1.10). Catalysed by 3-dehydroquinate dehydratase I: P40081_04880.
Step 4: 3-Dehydroshikimate <=> Shikimate. Shikimate + NADP+ <=> 3-Dehydroshikimate + NADPH + H+ (R02413, EC 1.1.1.25). Catalysed by shikimate dehydrogenase: P40081_09110.
Step 5: Shikimate => Shikimate 3-phosphate. ATP + Shikimate <=> ADP + Shikimate 3-phosphate (R02412, EC 2.7.1.71). Catalysed by shikimate kinase: P40081_15650.
Step 6: Shikimate 3-phosphate <=> 5-O-(1-Carboxyvinyl)-3-phosphoshikimate. Phosphoenolpyruvate + Shikimate 3-phosphate <=> Orthophosphate + 5-O-(1-Carboxyvinyl)-3-phosphoshikimate (R03460, EC 2.5.1.19). Catalysed by 3-phosphoshikimate 1-carboxyvinyltransferase: P40081_15660.
Step 7: 5-O-(1-Carboxyvinyl)-3-phosphoshikimate => Chorismate. 5-O-(1-Carboxyvinyl)-3-phosphoshikimate <=> Chorismate + Orthophosphate (R01714, EC 4.2.3.5). Catalysed by chorismate synthase: P40081_23680.

Tryptophan biosynthesis, chorismate => tryptophan (module M00023, partly present):
Step 1: Chorismate => Anthranilate. Chorismate + Ammonia <=> Anthranilate + Pyruvate + H2O (R00985, EC 4.1.3.27). Catalysed by anthranilate synthase component I: P40081_23665. Alternatively: Chorismate + L-Glutamine <=> Anthranilate + Pyruvate + L-Glutamate (R00986, EC 4.1.3.27). Catalysed by anthranilate synthase component I: P40081_23665.
Step 2: Anthranilate <=> N-(5-Phospho-D-ribosyl)anthranilate. N-(5-Phospho-D-ribosyl)anthranilate + Diphosphate <=> Anthranilate + 5-Phospho-alpha-D-ribose 1-diphosphate (R01073, EC 2.4.2.18). Catalysed by anthranilate phosphoribosyltransferase: P40081_23660, P40081_18075.
Step 3: N-(5-Phospho-D-ribosyl)anthranilate <=> 1-(2-Carboxyphenylamino)-1-deoxy-D-ribulose 5-phosphate (R03509, EC 5.3.1.24). Catalysed by phosphoribosylanthranilate isomerase: P40081_23650.
Step 4: 1-(2-Carboxyphenylamino)-1-deoxy-D-ribulose 5-phosphate <=> Indoleglycerol phosphate. 1-(2-Carboxyphenylamino)-1-deoxy-D-ribulose 5-phosphate <=> Indoleglycerol phosphate + CO2 + H2O (R03508, EC 4.1.1.48). Catalysed by indole-3-glycerol phosphate synthase: P40081_23655.
Step 5: Indoleglycerol phosphate <=> L-Tryptophan. L-Serine + Indoleglycerol phosphate <=> L-Tryptophan + D-Glyceraldehyde 3-phosphate + H2O (R02722, EC 4.2.1.20). Catalysed by tryptophan synthase alpha chain: P40081_23640; tryptophan synthase beta chain: P40081_23645.

Phenylalanine biosynthesis, chorismate => phenylpyruvate => phenylalanine (module M00024, partly present):
Step 1: Chorismate <=> Prephenate (R01715, EC 5.4.99.5). Catalysed by chorismate mutase: P40081_23670; chorismate mutase: P40081_30120; 3-deoxy-7-phosphoheptulonate synthase / chorismate mutase: P40081_33375.
Step 2: Prephenate => Phenylpyruvate. Prephenate <=> Phenylpyruvate + H2O + CO2 (R01373, EC 4.2.1.51). Catalysed by prephenate dehydratase: P40081_30105.
Step 3: Phenylpyruvate <=> L-Phenylalanine. L-Phenylalanine + 2-Oxoglutarate <=> Phenylpyruvate + L-Glutamate (R00694, EC 2.6.1.9). Catalysed by histidinol-phosphate aminotransferase: P40081_23635.

Tyrosine biosynthesis, chorismate => HPP => tyrosine (module M00025, partly present):
Step 1: Chorismate <=> Prephenate. Reaction R01715 (P40081_23670, P40081_30120, P40081_33375), as in step 1 of module M00024.
Step 2: Prephenate <=> 3-(4-Hydroxyphenyl)pyruvate. Prephenate + NAD+ <=> 3-(4-Hydroxyphenyl)pyruvate + CO2 + NADH + H+ (R01728, EC 1.3.1.12). Catalysed by prephenate dehydrogenase: P40081_23630.
Step 3: 3-(4-Hydroxyphenyl)pyruvate <=> L-Tyrosine. L-Tyrosine + 2-Oxoglutarate <=> 3-(4-Hydroxyphenyl)pyruvate + L-Glutamate (R00734, EC 2.6.1.9). Catalysed by histidinol-phosphate aminotransferase: P40081_23635.

Further reactions:
  L-Arogenate => L-Phenylalanine. L-Arogenate <=> L-Phenylalanine + H2O + CO2 (R00691, EC 4.2.1.51). Catalysed by prephenate dehydratase: P40081_30105.
  Indoleglycerol phosphate <=> Indole. Indoleglycerol phosphate <=> Indole + D-Glyceraldehyde 3-phosphate (R02340, EC 4.2.1.20). Catalysed by tryptophan synthase alpha chain: P40081_23640; tryptophan synthase beta chain: P40081_23645.
  Indole => L-Tryptophan. L-Serine + Indole <=> L-Tryptophan + H2O (R00674, EC 4.2.1.20). Catalysed by tryptophan synthase alpha chain: P40081_23640; tryptophan synthase beta chain: P40081_23645.

Modules complete in this genome:
  Shikimate pathway, phosphoenolpyruvate + erythrose-4P => chorismate (M00022)
